A KEGG organism pathway
Organism: Pseudomonas sp. JY-Q (Prokaryotes > Bacteria > other Gammaproteobacteria > Pseudomonas)
Projected from a reference pathway through KEGG orthologs, so not all of it need apply to this organism.

## Reactions
* 2-Bromomaleylacetate => 2-Maleylacetate. 2-Bromomaleylacetate + NADH + H+ <=> 2-Maleylacetate + NAD+ + Bromide (R07781, EC 1.3.1.32). Catalysed by maleylacetate reductase: AA098_18100.
* 2-Fluorobenzoate => 2-Fluorocyclohexadiene-cis,cis-1,2-diol-1-carboxylate. 2-Fluorobenzoate + NADH + H+ + Oxygen <=> 2-Fluorocyclohexadiene-cis,cis-1,2-diol-1-carboxylate + NAD+ (R08100, EC 1.14.12.10). Catalysed by benzoate/toluate 1,2-dioxygenase subunit alpha: AA098_13765; benzoate/toluate 1,2-dioxygenase subunit beta: AA098_13770; benzoate/toluate 1,2-dioxygenase reductase component: AA098_13775.
* 2-Fluorobenzoate => 6-Fluorocyclohexadiene-cis,cis-1,2-diol-1-carboxylate. 2-Fluorobenzoate + NADH + H+ + Oxygen <=> 6-Fluorocyclohexadiene-cis,cis-1,2-diol-1-carboxylate + NAD+ (R08101, EC 1.14.12.10). Catalysed by benzoate/toluate 1,2-dioxygenase subunit alpha: AA098_13765; benzoate/toluate 1,2-dioxygenase subunit beta: AA098_13770; benzoate/toluate 1,2-dioxygenase reductase component: AA098_13775.
* 3-Fluorocatechol => 2-Fluoro-cis,cis-muconate. 3-Fluorocatechol + Oxygen <=> 2-Fluoro-cis,cis-muconate (R08114, EC 1.13.11.1). Catalysed by catechol 1,2-dioxygenase: AA098_13790, AA098_17075.
* 4-Fluorocatechol => 3-Fluoro-cis,cis-muconate. 4-Fluorocatechol + Oxygen <=> 3-Fluoro-cis,cis-muconate (R08115, EC 1.13.11.1). Catalysed by catechol 1,2-dioxygenase: AA098_13790, AA098_17075.
* 3-Fluoro-cis,cis-muconate <=> 4-Fluoromuconolactone (R08116, EC 5.5.1.1). Catalysed by muconate cycloisomerase: AA098_17085.
* 3-Fluorobenzoate => 3-Fluorocyclohexadiene-cis,cis-1,2-diol-1-carboxylate. 3-Fluorobenzoate + NADH + Oxygen + H+ <=> 3-Fluorocyclohexadiene-cis,cis-1,2-diol-1-carboxylate + NAD+ (R08108, EC 1.14.12.10). Catalysed by benzoate/toluate 1,2-dioxygenase subunit alpha: AA098_13765; benzoate/toluate 1,2-dioxygenase subunit beta: AA098_13770; benzoate/toluate 1,2-dioxygenase reductase component: AA098_13775.
* 3-Fluorocyclohexadiene-cis,cis-1,2-diol-1-carboxylate => 3-Fluorocatechol. 3-Fluorocyclohexadiene-cis,cis-1,2-diol-1-carboxylate + NAD+ <=> 3-Fluorocatechol + NADH + CO2 + H+ (R08111, EC 1.3.1.25). Catalysed by dihydroxycyclohexadiene carboxylate dehydrogenase: benD (AA098_13780).
* 3-Fluorobenzoate => 5-Fluorocyclohexadiene-cis,cis-1,2-diol-1-carboxylate. 3-Fluorobenzoate + NADH + H+ + Oxygen <=> 5-Fluorocyclohexadiene-cis,cis-1,2-diol-1-carboxylate + NAD+ (R08109, EC 1.14.12.10). Catalysed by benzoate/toluate 1,2-dioxygenase subunit alpha: AA098_13765; benzoate/toluate 1,2-dioxygenase subunit beta: AA098_13770; benzoate/toluate 1,2-dioxygenase reductase component: AA098_13775.
* 5-Fluorocyclohexadiene-cis,cis-1,2-diol-1-carboxylate => 4-Fluorocatechol. 5-Fluorocyclohexadiene-cis,cis-1,2-diol-1-carboxylate + NAD+ <=> 4-Fluorocatechol + NADH + CO2 + H+ (R08112, EC 1.3.1.25). Catalysed by dihydroxycyclohexadiene carboxylate dehydrogenase: benD.
* 4-Fluorobenzoate => 4-Fluorocyclohexadiene-cis,cis-1,2-diol-1-carboxylate. 4-Fluorobenzoate + NADH + H+ + Oxygen <=> 4-Fluorocyclohexadiene-cis,cis-1,2-diol-1-carboxylate + NAD+ (R08110, EC 1.14.12.10). Catalysed by benzoate/toluate 1,2-dioxygenase subunit alpha: AA098_13765; benzoate/toluate 1,2-dioxygenase subunit beta: AA098_13770; benzoate/toluate 1,2-dioxygenase reductase component: AA098_13775.
* 4-Fluorocyclohexadiene-cis,cis-1,2-diol-1-carboxylate => 4-Fluorocatechol. 4-Fluorocyclohexadiene-cis,cis-1,2-diol-1-carboxylate + NAD+ <=> 4-Fluorocatechol + NADH + CO2 + H+ (R08113, EC 1.3.1.25). Catalysed by dihydroxycyclohexadiene carboxylate dehydrogenase: benD.

Name of this pathway: Fluorobenzoate degradation - Pseudomonas sp. JY-Q
KEGG pathway psjy00364
Class: Metabolism > Xenobiotics biodegradation and metabolism
